Citrate cycle (TCA cycle) in Chlamydia muridarum str. Nigg
Subsystem of KBase model GCF_000006685.1, a genome-scale metabolic model of Chlamydia muridarum str. Nigg. It holds 6 reactions and 7 genes.
The model file names no subsystems; reactions are grouped by the subsystem or pathway that their identifiers have in BiGG, VMH, KEGG or MetaCyc, so a group may be only a fragment of its pathway.

1. (S)-malate:NAD+ oxidoreductase, EC 1.1.1.299, 1.1.1.37
   NAD + L-Malate <-> NADH + Oxaloacetate + H+  (cytosol)
   Genes: TC_RS03320
   KEGG R00342

2. Succinate:CoA ligase (ADP-forming), EC 6.2.1.5
   ATP + CoA + Succinate <-> ADP + Phosphate + Succinyl-CoA  (cytosol)
   Genes: sucC [TC_RS01050] and sucD [TC_RS01055]
   KEGG R00405

3. succinyl-CoA:enzyme N6-(dihydrolipoyl)lysine S-succinyltransferase, EC 2.3.1.61
   Succinyl-CoA + Dihydrolipoamide <-> CoA + S-Succinyldihydrolipoamide  (cytosol)
   Genes: TC_RS03450 and sucB [TC_RS01635]
   KEGG R02570

4. 3-Carboxy-1-hydroxypropyl-ThPP:lipoamde, EC 1.2.4.2
   Lipoamide + 3-Carboxy-1-hydroxypropyl-ThPP <-> TPP + S-Succinyldihydrolipoamide  (cytosol)
   Genes: TC_RS01630
   KEGG R03316

5. 2-Oxoglutarate:Thiamin diphosphate 2-oxidoreductase(decarboxylating, EC 1.2.4.2
   2-Oxoglutarate + TPP + H+ -> CO2 + 3-Carboxy-1-hydroxypropyl-ThPP  (cytosol)
   Genes: TC_RS01630
   KEGG R00621

6. (S)-malate hydro-lyase (fumarate-forming), EC 4.2.1.2
   L-Malate <-> H2O + Fumarate  (cytosol)
   Genes: fumC [TC_RS01230]
   KEGG R01082